A KEGG organism pathway
Organism: Campylobacter jejuni subsp. jejuni 00-1597 (Prokaryotes > Bacteria > Campylobacterota > Campylobacter)
Derived from the reference map by orthology, which does not show that the pathway is active here.

Reactions:
- di-trans,poly-cis-Undecaprenyl diphosphate => di-trans,poly-cis-Undecaprenyl phosphate. di-trans,poly-cis-Undecaprenyl diphosphate + H2O <=> di-trans,poly-cis-Undecaprenyl phosphate + Orthophosphate (R05627, EC 3.6.1.27). Catalysed by undecaprenyl-diphosphatase: PJ17_01030.
- CDP-ribitol + Und-PP-GlcNAc-ManNAc-GroP-RboP => PolyRboP-WTA. n CDP-ribitol + Und-PP-GlcNAc-ManNAc-GroP-RboP <=> n CMP + PolyRboP-WTA (R12865, EC 2.7.8.47). Catalysed by CDP-ribitol ribitolphosphotransferase / teichoic acid ribitol-phosphate polymerase: PJ17_07560.
- (GlcNAc)1 (Gro)2 (ManNAc)1 (P)2 (PP-Und)1 + CDP-ribitol => (GlcNAc)1 (Gro)2 (ManNAc)1 (Rib-ol)1 (*)1 (P)3 (PP-Und)1. n CDP-ribitol + G13172 <=> n CMP + G13173 (R12869, EC 2.7.8.14). Catalysed by CDP-ribitol ribitolphosphotransferase / teichoic acid ribitol-phosphate polymerase: PJ17_07560.

This pathway is Teichoic acid biosynthesis - Campylobacter jejuni subsp. jejuni 00-1597.
KEGG pathway cjl00552
Class: Metabolism > Glycan biosynthesis and metabolism
